eciCHO3595_unblocked (LewisLabUCSD/iCHO3K): Transport, extracellular (part 11 of 12)
Organism: an organism or community that the file does not name
1806 reactions and 316 genes.
The model file names no subsystems; reactions are grouped by the subsystem or pathway that their identifiers have in BiGG, VMH, KEGG or MetaCyc, so a group may be only a fragment of its pathway.

1640. Transport of Hexanoyl-Glycine
   hexanoyl-glycine [cytosol] => hexanoyl-glycine [extracellular space]

1641. Transport of 7, 10, 13-Hexadecatrienoic Acid into Extracellular Space
   atp c10h12n5o13p3 [cytosol] + h2o [cytosol] + (z,z,z)-7,10,13-hexadecatrienoic acid [cytosol] => H+ [cytosol] + phosphate [cytosol] + adp c10h12n5o10p2 [cytosol] + (z,z,z)-7,10,13-hexadecatrienoic acid [extracellular space]

1642. Transport of Trans-Delta-2-Heptadecanoic Acid, Extracellular
   atp c10h12n5o13p3 [cytosol] + h2o [cytosol] + trans-delta-2-heptadecanoic acid [cytosol] => H+ [cytosol] + phosphate [cytosol] + adp c10h12n5o10p2 [cytosol] + trans-delta-2-heptadecanoic acid [extracellular space]

1643. Transport of Trans, Cis, Cis-2, 11, 14-Eicosatrienoic Acid
   atp c10h12n5o13p3 [cytosol] + h2o [cytosol] + trans,cis,cis-2,11,14-eicosatrienoic acid [cytosol] => H+ [cytosol] + phosphate [cytosol] + adp c10h12n5o10p2 [cytosol] + trans,cis,cis-2,11,14-eicosatrienoic acid [extracellular space]

1644. Dopamine 4-0-Sulfate Transport (Diffusion)
   dopamine 4-o-sulphate [cytosol] => dopamine 4-o-sulphate [extracellular space]

1645. Ganglioside Ga1 (Asialo Gm1) Endocytosis
   gibberellin a1(1-) [extracellular space] => gibberellin a1(1-) [lysosome]

1646. Transport of 12-Hydroperoxyeicosa-5, 8, 10, 14-Tetraenoate, by FATP
   atp c10h12n5o13p3 [cytosol] + h2o [cytosol] + 12(S)-HPETE [cytosol] => H+ [cytosol] + phosphate [cytosol] + adp c10h12n5o10p2 [cytosol] + 12(S)-HPETE [extracellular space]
   Genes: G_100774950 or G_100765865

1647. Transport of 12-Hydroperoxyeicosa-5, 8, 10, 14-Tetraenoate, by Diffusion
   12(S)-HPETE [extracellular space] => 12(S)-HPETE [cytosol]

1648. Transport of 15-Hydroperoxyeicosatetraenoic acid, by FATP
   atp c10h12n5o13p3 [cytosol] + h2o [cytosol] + 15-hydroperoxyeicosatetraenoic acid [cytosol] => H+ [cytosol] + phosphate [cytosol] + adp c10h12n5o10p2 [cytosol] + 15-hydroperoxyeicosatetraenoic acid [extracellular space]
   Genes: G_100752129

1649. Transport of 15-Hydroperoxyeicosatetraenoic acid, by Diffusion
   15-hydroperoxyeicosatetraenoic acid [extracellular space] => 15-hydroperoxyeicosatetraenoic acid [cytosol]

1650. Transport of 5, 8, 11, 14, 17-Eicosapentenoic Acid, Extracellular Space
   atp c10h12n5o13p3 [cytosol] + h2o [cytosol] + 5,8,11,14,17-eicosapentenoic acid [cytosol] => H+ [cytosol] + phosphate [cytosol] + adp c10h12n5o10p2 [cytosol] + 5,8,11,14,17-eicosapentenoic acid [extracellular space]
   Genes: G_100761226

1651. fatty acid transport via diffusion
   5,8,11,14,17-eicosapentenoic acid [extracellular space] <=> 5,8,11,14,17-eicosapentenoic acid [cytosol]

1652. fatty acid transport via diffusion
   adrenic acid [extracellular space] <=> adrenic acid [cytosol]

1653. fatty acid electroneutral transport
   sodium [cytosol] + adrenic acid [cytosol] <=> sodium [extracellular space] + adrenic acid [extracellular space]
   Genes: G_100752129 or G_100765865 or G_100774950 or G_100754190 or G_100765567 or G_100774029

1654. HMR 0415
   atp c10h12n5o13p3 [cytosol] + h2o [cytosol] + adrenic acid [cytosol] => H+ [cytosol] + phosphate [cytosol] + adp c10h12n5o10p2 [cytosol] + adrenic acid [extracellular space]
   Genes: G_100761226

1655. 1-Alkyl 2-Acylglycerol 3-Phosphocholine Transport
   atp c10h12n5o13p3 [cytosol] + h2o [cytosol] + 1-alkyl 2-lysoglycerol 3-phosphocholine [cytosol] => H+ [cytosol] + phosphate [cytosol] + adp c10h12n5o10p2 [cytosol] + 1-alkyl 2-lysoglycerol 3-phosphocholine [extracellular space]
   Genes: G_100682535 or G_100761226 or G_100763292 or G_100751265 or G_100774607

1656. 1-alkyl 2-acylglycerol 3-phosphocholine transport
   1-alkyl 2-lysoglycerol 3-phosphocholine [extracellular space] <=> 1-alkyl 2-lysoglycerol 3-phosphocholine [cytosol]

1657. fatty acid transport via diffusion
   arachidic acid [extracellular space] <=> arachidic acid [cytosol]
   Genes: G_100774950 or G_100765865 or G_100765055

1658. HMR 0287
   atp c10h12n5o13p3 [cytosol] + h2o [cytosol] + arachidic acid [cytosol] => H+ [cytosol] + phosphate [cytosol] + adp c10h12n5o10p2 [cytosol] + arachidic acid [extracellular space]
   Genes: G_100761226

1659. Uptake of arachidate by the enterocytes
   atp c10h12n5o13p3 [cytosol] + CoA [cytosol] + arachidic acid [extracellular space] => amp c10h12n5o7p [cytosol] + diphosphate [cytosol] + arachidyl coenzyme a [cytosol]
   Genes: G_100774950 or G_100754190 or G_100752129 or G_100765865

1660. alpha-Tocopherol (Vit. E) transport
   alpha-tocopherol [extracellular space] => alpha-tocopherol [cytosol]
   Genes: G_100769790 or (G_100736552 and G_100763971)

1661. efflux of alpha-Tocopherol into the lyphatics in chylomicrons
   atp c10h12n5o13p3 [cytosol] + h2o [cytosol] + alpha-tocopherol [cytosol] => H+ [cytosol] + phosphate [cytosol] + adp c10h12n5o10p2 [cytosol] + alpha-tocopherol [extracellular space]
   Genes: G_100761226

1662. fatty acid transport via diffusion
   clupanodonic acid [extracellular space] <=> clupanodonic acid [cytosol]

1663. HMR 0367
   atp c10h12n5o13p3 [cytosol] + h2o [cytosol] + clupanodonic acid [cytosol] => H+ [cytosol] + phosphate [cytosol] + adp c10h12n5o10p2 [cytosol] + clupanodonic acid [extracellular space]
   Genes: G_100761226

1664. Creatine transport (sodium symport) (2:1)
   2 sodium [extracellular space] + creatine cytosol [extracellular space] <=> creatine cytosol [cytosol] + 2 sodium [cytosol]
   Genes: G_100752334

1665. Neurotransmitter:Sodium Symporter (NSS) TCDB:2.A.22.3.4
   creatine cytosol [cytosol] <=> creatine cytosol [extracellular space]
   Genes: G_100752334

1666. fatty acid transport via diffusion
   cervonic acid, c22:6 n-3 [extracellular space] <=> cervonic acid, c22:6 n-3 [cytosol]

1667. fatty acid electroneutral transport
   sodium [cytosol] + cervonic acid, c22:6 n-3 [cytosol] <=> sodium [extracellular space] + cervonic acid, c22:6 n-3 [extracellular space]
   Genes: G_100752129 or G_100765865 or G_100774950 or G_100754190 or G_100765567 or G_100774029

1668. fatty acid transport via diffusion
   docosa-4,7,10,13,16-pentaenoic acid (n-6) [extracellular space] <=> docosa-4,7,10,13,16-pentaenoic acid (n-6) [cytosol]

1669. HMR 0427
   atp c10h12n5o13p3 [cytosol] + h2o [cytosol] + docosa-4,7,10,13,16-pentaenoic acid (n-6) [cytosol] => H+ [cytosol] + phosphate [cytosol] + adp c10h12n5o10p2 [cytosol] + docosa-4,7,10,13,16-pentaenoic acid (n-6) [extracellular space]
   Genes: G_100761226

1670. fatty acid transport via diffusion
   dihomo-gamma-linolenic acid (n-6) [extracellular space] <=> dihomo-gamma-linolenic acid (n-6) [cytosol]
   Genes: G_100765567

1671. ATP-binding Cassette (ABC) TCDB:3.A.1.211.1
   atp c10h12n5o13p3 [cytosol] + h2o [cytosol] + dihomo-gamma-linolenic acid (n-6) [cytosol] => H+ [cytosol] + phosphate [cytosol] + adp c10h12n5o10p2 [cytosol] + dihomo-gamma-linolenic acid (n-6) [extracellular space]
   Genes: G_100761226

1672. fatty acid transport via diffusion
   eicosatetranoic acid [extracellular space] <=> eicosatetranoic acid [cytosol]
   Genes: G_100774950 or G_100754190 or G_100752129 or G_100765865 or G_100765567 or G_100774029

1673. HMR 0359
   atp c10h12n5o13p3 [cytosol] + h2o [cytosol] + eicosatetranoic acid [cytosol] => H+ [cytosol] + phosphate [cytosol] + adp c10h12n5o10p2 [cytosol] + eicosatetranoic acid [extracellular space]
   Genes: G_100761226

1674. fatty acid transport via diffusion
   elaidic acid [extracellular space] <=> elaidic acid [cytosol]
   Genes: G_100774950 or G_100754190 or G_100752129 or G_100765865 or G_100765567 or G_100774029

1675. ATP-binding Cassette (ABC) TCDB:3.A.1.211.1
   atp c10h12n5o13p3 [cytosol] + h2o [cytosol] + elaidic acid [cytosol] => H+ [cytosol] + phosphate [cytosol] + adp c10h12n5o10p2 [cytosol] + elaidic acid [extracellular space]
   Genes: G_100761226

1676. fatty acid electroneutral transport
   sodium [cytosol] + hexadecanoate (n-c16:0) [cytosol] <=> sodium [extracellular space] + hexadecanoate (n-c16:0) [extracellular space]
   Genes: G_100752129 or G_100765865 or G_100774950 or G_100754190 or G_100765567 or G_100774029

1677. fatty acid transport via diffusion
   hexadecanoate (n-c16:0) [extracellular space] <=> hexadecanoate (n-c16:0) [cytosol]
   Genes: G_100774950 or G_100774029 or G_100754190

1678. ATP-binding Cassette (ABC) TCDB:3.A.1.211.1
   atp c10h12n5o13p3 [cytosol] + h2o [cytosol] + hexadecanoate (n-c16:0) [cytosol] => H+ [cytosol] + phosphate [cytosol] + adp c10h12n5o10p2 [cytosol] + hexadecanoate (n-c16:0) [extracellular space]
   Genes: G_100761226

1679. uptake of Hexadecanoate by the enterocytes, EC 6.2.1.3
   atp c10h12n5o13p3 [cytosol] + CoA [cytosol] + hexadecanoate (n-c16:0) [extracellular space] => amp c10h12n5o7p [cytosol] + diphosphate [cytosol] + palmitoyl-coa (n-c16:0coa) [cytosol]
   Genes: G_100765865

1680. fatty acid electroneutral transport
   sodium [cytosol] + octadecenoate (n-c18:1) [cytosol] <=> sodium [extracellular space] + octadecenoate (n-c18:1) [extracellular space]
   Genes: G_100752129 or G_100765865 or G_100774950 or G_100754190 or G_100765567 or G_100774029

1681. fatty acid transport via diffusion
   octadecenoate (n-c18:1) [extracellular space] <=> octadecenoate (n-c18:1) [cytosol]
   Genes: G_100765567

1682. ATP-binding Cassette (ABC) TCDB:3.A.1.211.1
   atp c10h12n5o13p3 [cytosol] + h2o [cytosol] + octadecenoate (n-c18:1) [cytosol] => H+ [cytosol] + phosphate [cytosol] + adp c10h12n5o10p2 [cytosol] + octadecenoate (n-c18:1) [extracellular space]
   Genes: G_100761226

1683. uptake of octadecenoate by the enterocytes
   atp c10h12n5o13p3 [cytosol] + CoA [cytosol] + octadecenoate (n-c18:1) [extracellular space] => amp c10h12n5o7p [cytosol] + diphosphate [cytosol] + octadecenoyl-coa (n-c18:1coa) [cytosol]
   Genes: G_100765865

1684. fatty acid electroneutral transport
   sodium [cytosol] + octadecanoate (n-c18:0) [cytosol] <=> sodium [extracellular space] + octadecanoate (n-c18:0) [extracellular space]
   Genes: G_100752129 or G_100765865 or G_100774950 or G_100754190 or G_100765567 or G_100774029

1685. fatty acid transport via diffusion
   octadecanoate (n-c18:0) [extracellular space] <=> octadecanoate (n-c18:0) [cytosol]
   Genes: G_100754190 or G_100765567

1686. HMR 0253
   atp c10h12n5o13p3 [cytosol] + h2o [cytosol] + octadecanoate (n-c18:0) [cytosol] => H+ [cytosol] + phosphate [cytosol] + adp c10h12n5o10p2 [cytosol] + octadecanoate (n-c18:0) [extracellular space]
   Genes: G_100761226

1687. uptake of octadecanoate (n-C18:0) by the enterocytes, EC 6.2.1.3
   atp c10h12n5o13p3 [cytosol] + CoA [cytosol] + octadecanoate (n-c18:0) [extracellular space] => amp c10h12n5o7p [cytosol] + diphosphate [cytosol] + stearoyl-coa (n-c18:0coa) [cytosol]

1688. fatty acid electroneutral transport
   sodium [cytosol] + lignoceric acid [cytosol] <=> sodium [extracellular space] + lignoceric acid [extracellular space]
   Genes: G_100752129 or G_100765865 or G_100774950 or G_100754190 or G_100765567 or G_100774029

1689. Lignocerate Transport by FATP
   atp c10h12n5o13p3 [cytosol] + CoA [cytosol] + lignoceric acid [extracellular space] => amp c10h12n5o7p [cytosol] + diphosphate [cytosol] + Lignoceroyl coenzyme A [cytosol]
   Genes: G_100774950 or G_100754190

1690. fatty acid transport via diffusion
   lignoceric acid [extracellular space] <=> lignoceric acid [cytosol]
   Genes: G_100754190

1691. ATP-binding Cassette (ABC) TCDB:3.A.1.211.1
   atp c10h12n5o13p3 [cytosol] + h2o [cytosol] + lignoceric acid [cytosol] => H+ [cytosol] + phosphate [cytosol] + adp c10h12n5o10p2 [cytosol] + lignoceric acid [extracellular space]
   Genes: G_100761226

1692. fatty acid electroneutral transport
   sodium [cytosol] + nervonic acid [cytosol] <=> sodium [extracellular space] + nervonic acid [extracellular space]
   Genes: G_100752129 or G_100765865 or G_100774950 or G_100754190 or G_100765567 or G_100774029

1693. Transport of 15-Tetracosenoate, Diffusion
   atp c10h12n5o13p3 [cytosol] + h2o [cytosol] + nervonic acid [extracellular space] => H+ [cytosol] + phosphate [cytosol] + adp c10h12n5o10p2 [cytosol] + nervonic acid [cytosol]
   Genes: G_100774950 or G_100754190 or G_100752129 or G_100765865 or G_100765567 or G_100774029

1694. fatty acid transport via diffusion
   nervonic acid [extracellular space] <=> nervonic acid [cytosol]

1695. glycerol transport via channel
   glycerol [cytosol] <=> glycerol [extracellular space]
   Genes: G_100751558 or G_100772598 or G_100760137 or G_100758981

1696. Water And Glycerol Transport by Aqp
   h2o [extracellular space] + glycerol [extracellular space] <=> h2o [cytosol] + glycerol [cytosol]
   Genes: G_100751558 or G_100772598 or G_100760137 or G_100758981

1697. Transport of Hexadecenoylcarnitine
   sodium [cytosol] + Hexadecenoyl carnitine [cytosol] => sodium [extracellular space] + Hexadecenoyl carnitine [extracellular space]
   Genes: G_100755796

1698. Transport of Hexadecenoylcarnitine, reversible
   Hexadecenoyl carnitine [extracellular space] <=> Hexadecenoyl carnitine [cytosol]

1699. fatty acid transport via diffusion
   Hexacosanoic acid [extracellular space] <=> Hexacosanoic acid [cytosol]

1700. HMR 0343
   atp c10h12n5o13p3 [cytosol] + h2o [cytosol] + Hexacosanoic acid [cytosol] => H+ [cytosol] + phosphate [cytosol] + adp c10h12n5o10p2 [cytosol] + Hexacosanoic acid [extracellular space]
   Genes: G_100761226

1701. HMR 0191
   tridecanoic acid [extracellular space] <=> tridecanoic acid [cytosol]
   Genes: G_100774029 or G_100761139 or G_100774950 or G_100765055 or G_100752129 or G_100754451 or G_100769104 or G_100752143 or G_100762553 or G_100765865 or G_100767370 or G_100760812 or G_100761683 or G_100761969

1702. HMR 0194
   atp c10h12n5o13p3 [cytosol] + h2o [cytosol] + tridecanoic acid [cytosol] => H+ [cytosol] + phosphate [cytosol] + adp c10h12n5o10p2 [cytosol] + tridecanoic acid [extracellular space]
   Genes: G_100761226

1703. HMR 0203
   7z-tetradecenoic acid [extracellular space] <=> 7z-tetradecenoic acid [cytosol]
   Genes: G_100774029 or G_100761139 or G_100774950 or G_100765055 or G_100752129 or G_100754451 or G_100769104 or G_100752143 or G_100762553 or G_100765865 or G_100767370 or G_100760812 or G_100761683 or G_100761969

1704. HMR 0207
   atp c10h12n5o13p3 [cytosol] + h2o [cytosol] + 7z-tetradecenoic acid [cytosol] => H+ [cytosol] + phosphate [cytosol] + adp c10h12n5o10p2 [cytosol] + 7z-tetradecenoic acid [extracellular space]
   Genes: G_100761226

1705. HMR 0208
   5z-tetradecenoic acid [extracellular space] <=> 5z-tetradecenoic acid [cytosol]
   Genes: G_100774029 or G_100761139 or G_100774950 or G_100765055 or G_100752129 or G_100754451 or G_100769104 or G_100752143 or G_100762553 or G_100765865 or G_100767370 or G_100760812 or G_100761683 or G_100761969

1706. HMR 0211
   atp c10h12n5o13p3 [cytosol] + h2o [cytosol] + 5z-tetradecenoic acid [cytosol] => H+ [cytosol] + phosphate [cytosol] + adp c10h12n5o10p2 [cytosol] + 5z-tetradecenoic acid [extracellular space]
   Genes: G_100761226

1707. HMR 0215
   atp c10h12n5o13p3 [cytosol] + h2o [cytosol] + pentadecanoate c150 c15h29o2 [cytosol] => H+ [cytosol] + phosphate [cytosol] + adp c10h12n5o10p2 [cytosol] + pentadecanoate c150 c15h29o2 [extracellular space]
   Genes: G_100761226

1708. fatty acid transport via diffusion
   pentadecanoate c150 c15h29o2 [extracellular space] <=> pentadecanoate c150 c15h29o2 [cytosol]

1709. HMR 0232
   7z-hexadecenoic acid [extracellular space] <=> 7z-hexadecenoic acid [cytosol]
   Genes: G_100774029 or G_100761139 or G_100774950 or G_100765055 or G_100752129 or G_100754451 or G_100769104 or G_100752143 or G_100762553 or G_100765865 or G_100767370 or G_100760812 or G_100761683 or G_100761969

1710. HMR 0235
   atp c10h12n5o13p3 [cytosol] + h2o [cytosol] + 7z-hexadecenoic acid [cytosol] => H+ [cytosol] + phosphate [cytosol] + adp c10h12n5o10p2 [cytosol] + 7z-hexadecenoic acid [extracellular space]
   Genes: G_100761226

1711. HMR 0239
   atp c10h12n5o13p3 [cytosol] + h2o [cytosol] + heptadecanoate c170 c17h33o2 [cytosol] => H+ [cytosol] + phosphate [cytosol] + adp c10h12n5o10p2 [cytosol] + heptadecanoate c170 c17h33o2 [extracellular space]
   Genes: G_100761226

1712. fatty acid transport via diffusion
   heptadecanoate c170 c17h33o2 [extracellular space] <=> heptadecanoate c170 c17h33o2 [cytosol]

1713. HMR 0240
   10z-heptadecenoic acid [extracellular space] <=> 10z-heptadecenoic acid [cytosol]
   Genes: G_100774029 or G_100761139 or G_100774950 or G_100765055 or G_100752129 or G_100754451 or G_100769104 or G_100752143 or G_100762553 or G_100765865 or G_100767370 or G_100760812 or G_100761683 or G_100761969

1714. HMR 0243
   atp c10h12n5o13p3 [cytosol] + h2o [cytosol] + 10z-heptadecenoic acid [cytosol] => H+ [cytosol] + phosphate [cytosol] + adp c10h12n5o10p2 [cytosol] + 10z-heptadecenoic acid [extracellular space]
   Genes: G_100761226

1715. HMR 0244
   9z-heptadecenoic acid [extracellular space] <=> 9z-heptadecenoic acid [cytosol]
   Genes: G_100774029 or G_100761139 or G_100774950 or G_100765055 or G_100752129 or G_100754451 or G_100769104 or G_100752143 or G_100762553 or G_100765865 or G_100767370 or G_100760812 or G_100761683 or G_100761969

1716. HMR 0247
   atp c10h12n5o13p3 [cytosol] + h2o [cytosol] + 9z-heptadecenoic acid [cytosol] => H+ [cytosol] + phosphate [cytosol] + adp c10h12n5o10p2 [cytosol] + 9z-heptadecenoic acid [extracellular space]
   Genes: G_100761226

1717. Transport of L-Palmitoylcarnitine
   sodium [cytosol] + L-Palmitoylcarnitine [cytosol] => sodium [extracellular space] + L-Palmitoylcarnitine [extracellular space]
   Genes: G_100755796

1718. Transport of L-Palmitoylcarnitine, reversible
   L-Palmitoylcarnitine [extracellular space] <=> L-Palmitoylcarnitine [cytosol]

1719. HMR 0254
   13z-octadecenoic acid [extracellular space] <=> 13z-octadecenoic acid [cytosol]
   Genes: G_100774029 or G_100761139 or G_100774950 or G_100765055 or G_100752129 or G_100754451 or G_100769104 or G_100752143 or G_100762553 or G_100765865 or G_100767370 or G_100760812 or G_100761683 or G_100761969

1720. HMR 0257
   atp c10h12n5o13p3 [cytosol] + h2o [cytosol] + 13z-octadecenoic acid [cytosol] => H+ [cytosol] + phosphate [cytosol] + adp c10h12n5o10p2 [cytosol] + 13z-octadecenoic acid [extracellular space]
   Genes: G_100761226

1721. HMR 0261
   atp c10h12n5o13p3 [cytosol] + h2o [cytosol] + vaccenic acid [cytosol] => H+ [cytosol] + phosphate [cytosol] + adp c10h12n5o10p2 [cytosol] + vaccenic acid [extracellular space]
   Genes: G_100761226

1722. fatty acid transport via diffusion
   vaccenic acid [extracellular space] <=> vaccenic acid [cytosol]

1723. HMR 0270
   7z-octadecenoic acid [extracellular space] <=> 7z-octadecenoic acid [cytosol]
   Genes: G_100774029 or G_100761139 or G_100774950 or G_100765055 or G_100752129 or G_100754451 or G_100769104 or G_100752143 or G_100762553 or G_100765865 or G_100767370 or G_100760812 or G_100761683 or G_100761969

1724. HMR 0273
   atp c10h12n5o13p3 [cytosol] + h2o [cytosol] + 7z-octadecenoic acid [cytosol] => H+ [cytosol] + phosphate [cytosol] + adp c10h12n5o10p2 [cytosol] + 7z-octadecenoic acid [extracellular space]
   Genes: G_100761226

1725. HMR 0277
   atp c10h12n5o13p3 [cytosol] + h2o [cytosol] + linoelaidic acid (all trans c18:2) [cytosol] => H+ [cytosol] + phosphate [cytosol] + adp c10h12n5o10p2 [cytosol] + linoelaidic acid (all trans c18:2) [extracellular space]
   Genes: G_100761226

1726. fatty acid transport via diffusion
   linoelaidic acid (all trans c18:2) [extracellular space] <=> linoelaidic acid (all trans c18:2) [cytosol]
   Genes: G_100765567

1727. HMR 0278
   nonadecanoic acid [extracellular space] <=> nonadecanoic acid [cytosol]
   Genes: G_100774029 or G_100761139 or G_100774950 or G_100765055 or G_100752129 or G_100754451 or G_100769104 or G_100752143 or G_100762553 or G_100765865 or G_100767370 or G_100760812 or G_100761683 or G_100761969

1728. HMR 0281
   atp c10h12n5o13p3 [cytosol] + h2o [cytosol] + nonadecanoic acid [cytosol] => H+ [cytosol] + phosphate [cytosol] + adp c10h12n5o10p2 [cytosol] + nonadecanoic acid [extracellular space]
   Genes: G_100761226

1729. HMR 0288
   13z-eicosenoic acid [extracellular space] <=> 13z-eicosenoic acid [cytosol]
   Genes: G_100774029 or G_100761139 or G_100774950 or G_100765055 or G_100752129 or G_100754451 or G_100769104 or G_100752143 or G_100762553 or G_100765865 or G_100767370 or G_100760812 or G_100761683 or G_100761969

1730. HMR 0291
   atp c10h12n5o13p3 [cytosol] + h2o [cytosol] + 13z-eicosenoic acid [cytosol] => H+ [cytosol] + phosphate [cytosol] + adp c10h12n5o10p2 [cytosol] + 13z-eicosenoic acid [extracellular space]
   Genes: G_100761226

1731. HMR 0296
   9z-eicosenoic acid [extracellular space] <=> 9z-eicosenoic acid [cytosol]
   Genes: G_100774029 or G_100761139 or G_100774950 or G_100765055 or G_100752129 or G_100754451 or G_100769104 or G_100752143 or G_100762553 or G_100765865 or G_100767370 or G_100760812 or G_100761683 or G_100761969

1732. HMR 0299
   atp c10h12n5o13p3 [cytosol] + h2o [cytosol] + 9z-eicosenoic acid [cytosol] => H+ [cytosol] + phosphate [cytosol] + adp c10h12n5o10p2 [cytosol] + 9z-eicosenoic acid [extracellular space]
   Genes: G_100761226

1733. HMR 0300
   8z,11z-eicosadienoic acid [extracellular space] <=> 8z,11z-eicosadienoic acid [cytosol]
   Genes: G_100774029 or G_100761139 or G_100774950 or G_100765055 or G_100752129 or G_100754451 or G_100769104 or G_100752143 or G_100762553 or G_100765865 or G_100767370 or G_100760812 or G_100761683 or G_100761969

1734. HMR 0303
   atp c10h12n5o13p3 [cytosol] + h2o [cytosol] + 8z,11z-eicosadienoic acid [cytosol] => H+ [cytosol] + phosphate [cytosol] + adp c10h12n5o10p2 [cytosol] + 8z,11z-eicosadienoic acid [extracellular space]
   Genes: G_100761226

1735. HMR 0304
   5z,8z,11z-eicosatrienoic acid [extracellular space] <=> 5z,8z,11z-eicosatrienoic acid [cytosol]
   Genes: G_100774029 or G_100761139 or G_100774950 or G_100765055 or G_100752129 or G_100754451 or G_100769104 or G_100752143 or G_100762553 or G_100765865 or G_100767370 or G_100760812 or G_100761683 or G_100761969

1736. HMR 0307
   atp c10h12n5o13p3 [cytosol] + h2o [cytosol] + 5z,8z,11z-eicosatrienoic acid [cytosol] => H+ [cytosol] + phosphate [cytosol] + adp c10h12n5o10p2 [cytosol] + 5z,8z,11z-eicosatrienoic acid [extracellular space]
   Genes: G_100761226

1737. HMR 0308
   heneicosanoic acid [extracellular space] <=> heneicosanoic acid [cytosol]
   Genes: G_100774029 or G_100761139 or G_100774950 or G_100765055 or G_100752129 or G_100754451 or G_100769104 or G_100752143 or G_100762553 or G_100765865 or G_100767370 or G_100760812 or G_100761683 or G_100761969

1738. HMR 0311
   atp c10h12n5o13p3 [cytosol] + h2o [cytosol] + heneicosanoic acid [cytosol] => H+ [cytosol] + phosphate [cytosol] + adp c10h12n5o10p2 [cytosol] + heneicosanoic acid [extracellular space]
   Genes: G_100761226

1739. HMR 0322
   11z-docosenoic acid [extracellular space] <=> 11z-docosenoic acid [cytosol]
   Genes: G_100774029 or G_100761139 or G_100774950 or G_100765055 or G_100752129 or G_100754451 or G_100769104 or G_100752143 or G_100762553 or G_100765865 or G_100767370 or G_100760812 or G_100761683 or G_100761969

1740. HMR 0325
   atp c10h12n5o13p3 [cytosol] + h2o [cytosol] + 11z-docosenoic acid [cytosol] => H+ [cytosol] + phosphate [cytosol] + adp c10h12n5o10p2 [cytosol] + 11z-docosenoic acid [extracellular space]
   Genes: G_100761226

1741. HMR 0326
   tricosanoic acid [extracellular space] <=> tricosanoic acid [cytosol]
   Genes: G_100774029 or G_100761139 or G_100774950 or G_100765055 or G_100752129 or G_100754451 or G_100769104 or G_100752143 or G_100762553 or G_100765865 or G_100767370 or G_100760812 or G_100761683 or G_100761969

1742. HMR 0329
   atp c10h12n5o13p3 [cytosol] + h2o [cytosol] + tricosanoic acid [cytosol] => H+ [cytosol] + phosphate [cytosol] + adp c10h12n5o10p2 [cytosol] + tricosanoic acid [extracellular space]
   Genes: G_100761226

1743. HMR 0344
   17z-hexacosenoic acid [extracellular space] <=> 17z-hexacosenoic acid [cytosol]
   Genes: G_100774029 or G_100761139 or G_100774950 or G_100765055 or G_100752129 or G_100754451 or G_100769104 or G_100752143 or G_100762553 or G_100765865 or G_100767370 or G_100760812 or G_100761683 or G_100761969

1744. HMR 0347
   atp c10h12n5o13p3 [cytosol] + h2o [cytosol] + 17z-hexacosenoic acid [cytosol] => H+ [cytosol] + phosphate [cytosol] + adp c10h12n5o10p2 [cytosol] + 17z-hexacosenoic acid [extracellular space]
   Genes: G_100761226

1745. HMR 0371
   atp c10h12n5o13p3 [cytosol] + h2o [cytosol] + tetracosapentaenoic acid, n-3 [cytosol] => H+ [cytosol] + phosphate [cytosol] + adp c10h12n5o10p2 [cytosol] + tetracosapentaenoic acid, n-3 [extracellular space]
   Genes: G_100761226

1746. fatty acid transport via diffusion
   tetracosapentaenoic acid, n-3 [extracellular space] <=> tetracosapentaenoic acid, n-3 [cytosol]

1747. HMR 0375
   atp c10h12n5o13p3 [cytosol] + h2o [cytosol] + tetracosahexaenoic acid, n-3 [cytosol] => H+ [cytosol] + phosphate [cytosol] + adp c10h12n5o10p2 [cytosol] + tetracosahexaenoic acid, n-3 [extracellular space]
   Genes: G_100761226

1748. fatty acid transport via diffusion
   tetracosahexaenoic acid, n-3 [extracellular space] <=> tetracosahexaenoic acid, n-3 [cytosol]

1749. HMR 0380
   11z,14z,17z-eicosatrienoic acid [extracellular space] <=> 11z,14z,17z-eicosatrienoic acid [cytosol]
   Genes: G_100774029 or G_100761139 or G_100774950 or G_100765055 or G_100752129 or G_100754451 or G_100769104 or G_100752143 or G_100762553 or G_100765865 or G_100767370 or G_100760812 or G_100761683 or G_100761969

1750. HMR 0383
   atp c10h12n5o13p3 [cytosol] + h2o [cytosol] + 11z,14z,17z-eicosatrienoic acid [cytosol] => H+ [cytosol] + phosphate [cytosol] + adp c10h12n5o10p2 [cytosol] + 11z,14z,17z-eicosatrienoic acid [extracellular space]
   Genes: G_100761226

1751. HMR 0384
   13z,16z,19z-docosatrienoic acid [extracellular space] <=> 13z,16z,19z-docosatrienoic acid [cytosol]
   Genes: G_100774029 or G_100761139 or G_100774950 or G_100765055 or G_100752129 or G_100754451 or G_100769104 or G_100752143 or G_100762553 or G_100765865 or G_100767370 or G_100760812 or G_100761683 or G_100761969

1752. HMR 0387
   atp c10h12n5o13p3 [cytosol] + h2o [cytosol] + 13z,16z,19z-docosatrienoic acid [cytosol] => H+ [cytosol] + phosphate [cytosol] + adp c10h12n5o10p2 [cytosol] + 13z,16z,19z-docosatrienoic acid [extracellular space]
   Genes: G_100761226

1753. HMR 0388
   10z,13z,16z,19z-docosatetraenoic acid [extracellular space] <=> 10z,13z,16z,19z-docosatetraenoic acid [cytosol]
   Genes: G_100774029 or G_100761139 or G_100774950 or G_100765055 or G_100752129 or G_100754451 or G_100769104 or G_100752143 or G_100762553 or G_100765865 or G_100767370 or G_100760812 or G_100761683 or G_100761969

1754. HMR 0391
   atp c10h12n5o13p3 [cytosol] + h2o [cytosol] + 10z,13z,16z,19z-docosatetraenoic acid [cytosol] => H+ [cytosol] + phosphate [cytosol] + adp c10h12n5o10p2 [cytosol] + 10z,13z,16z,19z-docosatetraenoic acid [extracellular space]
   Genes: G_100761226

1755. HMR 0392
   12z,15z,18z,21z-tetracosatetraenoic acid [extracellular space] <=> 12z,15z,18z,21z-tetracosatetraenoic acid [cytosol]
   Genes: G_100774029 or G_100761139 or G_100774950 or G_100765055 or G_100752129 or G_100754451 or G_100769104 or G_100752143 or G_100762553 or G_100765865 or G_100767370 or G_100760812 or G_100761683 or G_100761969

1756. HMR 0395
   atp c10h12n5o13p3 [cytosol] + h2o [cytosol] + 12z,15z,18z,21z-tetracosatetraenoic acid [cytosol] => H+ [cytosol] + phosphate [cytosol] + adp c10h12n5o10p2 [cytosol] + 12z,15z,18z,21z-tetracosatetraenoic acid [extracellular space]
   Genes: G_100761226

1757. HMR 0419
   atp c10h12n5o13p3 [cytosol] + h2o [cytosol] + tetracosatetraenoic acid n-6 [cytosol] => H+ [cytosol] + phosphate [cytosol] + adp c10h12n5o10p2 [cytosol] + tetracosatetraenoic acid n-6 [extracellular space]
   Genes: G_100761226

1758. fatty acid transport via diffusion
   tetracosatetraenoic acid n-6 [extracellular space] <=> tetracosatetraenoic acid n-6 [cytosol]

1759. HMR 0423
   atp c10h12n5o13p3 [cytosol] + h2o [cytosol] + tetracosapentaenoic acid, n-6 [cytosol] => H+ [cytosol] + phosphate [cytosol] + adp c10h12n5o10p2 [cytosol] + tetracosapentaenoic acid, n-6 [extracellular space]
   Genes: G_100761226

1760. fatty acid transport via diffusion
   tetracosapentaenoic acid, n-6 [extracellular space] <=> tetracosapentaenoic acid, n-6 [cytosol]

1761. HMR 0428
   11z,14z-eicosadienoic acid [extracellular space] <=> 11z,14z-eicosadienoic acid [cytosol]
   Genes: G_100774029 or G_100761139 or G_100774950 or G_100765055 or G_100752129 or G_100754451 or G_100769104 or G_100752143 or G_100762553 or G_100765865 or G_100767370 or G_100760812 or G_100761683 or G_100761969

1762. HMR 0431
   atp c10h12n5o13p3 [cytosol] + h2o [cytosol] + 11z,14z-eicosadienoic acid [cytosol] => H+ [cytosol] + phosphate [cytosol] + adp c10h12n5o10p2 [cytosol] + 11z,14z-eicosadienoic acid [extracellular space]
   Genes: G_100761226

1763. HMR 0432
   13z,16z-docosadienoic acid [extracellular space] <=> 13z,16z-docosadienoic acid [cytosol]
   Genes: G_100774029 or G_100761139 or G_100774950 or G_100765055 or G_100752129 or G_100754451 or G_100769104 or G_100752143 or G_100762553 or G_100765865 or G_100767370 or G_100760812 or G_100761683 or G_100761969

1764. HMR 0435
   atp c10h12n5o13p3 [cytosol] + h2o [cytosol] + 13z,16z-docosadienoic acid [cytosol] => H+ [cytosol] + phosphate [cytosol] + adp c10h12n5o10p2 [cytosol] + 13z,16z-docosadienoic acid [extracellular space]
   Genes: G_100761226

1765. HMR 0436
   10z,13z,16z-docosatriynoic acid [extracellular space] <=> 10z,13z,16z-docosatriynoic acid [cytosol]
   Genes: G_100774029 or G_100761139 or G_100774950 or G_100765055 or G_100752129 or G_100754451 or G_100769104 or G_100752143 or G_100762553 or G_100765865 or G_100767370 or G_100760812 or G_100761683 or G_100761969

1766. HMR 0439
   atp c10h12n5o13p3 [cytosol] + h2o [cytosol] + 10z,13z,16z-docosatriynoic acid [cytosol] => H+ [cytosol] + phosphate [cytosol] + adp c10h12n5o10p2 [cytosol] + 10z,13z,16z-docosatriynoic acid [extracellular space]
   Genes: G_100761226

1767. HMR 9581
   guanidine [cytosol] <=> guanidine [extracellular space]
   Genes: G_100763775 or G_100763203

1768. HMR 9582
   H+ [extracellular space] + guanidine [extracellular space] => H+ [cytosol] + guanidine [cytosol]
   Genes: G_100774248

1769. HMR 9583
   metformin [cytosol] <=> metformin [extracellular space]
   Genes: G_100761164 or G_100763203

1770. HMR 9584
   H+ [extracellular space] + metformin [extracellular space] => H+ [cytosol] + metformin [cytosol]
   Genes: G_100774248

1771. Linoleic acid (n-C18:2) transport in via diffusion
   Linoleic Acid [extracellular space] <=> Linoleic Acid [cytosol]
   Genes: G_100765567

1772. ATP-binding Cassette (ABC) TCDB:3.A.1.211.1
   atp c10h12n5o13p3 [cytosol] + h2o [cytosol] + Linoleic Acid [cytosol] => H+ [cytosol] + phosphate [cytosol] + adp c10h12n5o10p2 [cytosol] + Linoleic Acid [extracellular space]
   Genes: G_100761226

1773. uptake of linoleic acid by the enterocytes
   atp c10h12n5o13p3 [cytosol] + CoA [cytosol] + Linoleic Acid [extracellular space] => amp c10h12n5o7p [cytosol] + diphosphate [cytosol] + linoleic coenzyme a [cytosol]
   Genes: G_100765865

1774. fatty acid transport via diffusion
   alpha-linolenic acid, c18:3, n-3 [extracellular space] <=> alpha-linolenic acid, c18:3, n-3 [cytosol]
   Genes: G_100765567

1775. ATP-binding Cassette (ABC) TCDB:3.A.1.211.1
   atp c10h12n5o13p3 [cytosol] + h2o [cytosol] + alpha-linolenic acid, c18:3, n-3 [cytosol] => H+ [cytosol] + phosphate [cytosol] + adp c10h12n5o10p2 [cytosol] + alpha-linolenic acid, c18:3, n-3 [extracellular space]
   Genes: G_100761226

1776. fatty acid transport via diffusion
   gamma-linolenic acid [extracellular space] <=> gamma-linolenic acid [cytosol]
   Genes: G_100765567

1777. ATP-binding Cassette (ABC) TCDB:3.A.1.211.1
   atp c10h12n5o13p3 [cytosol] + h2o [cytosol] + gamma-linolenic acid [cytosol] => H+ [cytosol] + phosphate [cytosol] + adp c10h12n5o10p2 [cytosol] + gamma-linolenic acid [extracellular space]
   Genes: G_100761226

1778. Transport by Pcft into the cell
   H+ [extracellular space] + 5,10-methylenetetrahydrofolate [extracellular space] => H+ [cytosol] + 5,10-methylenetetrahydrofolate [cytosol]
   Genes: G_100757832

1779. Transport by ABCa11 into Extracellular Space
   atp c10h12n5o13p3 [cytosol] + h2o [cytosol] + 5,10-methylenetetrahydrofolate [cytosol] => H+ [cytosol] + phosphate [cytosol] + adp c10h12n5o10p2 [cytosol] + 5,10-methylenetetrahydrofolate [extracellular space]
   Genes: G_100689208 or G_100689220 or G_100774121 or G_100761503

1780. Transport by Folr into Extracellular Space
   5,10-methylenetetrahydrofolate [extracellular space] => 5,10-methylenetetrahydrofolate [cytosol]
   Genes: G_100689330

1781. Facilitated Diffusion via Aquaporin into Extracellular Space
   methylamine [cytosol] <=> methylammonium [extracellular space]
   Genes: G_100762692

1782. Transport via Proton Antiport (Ammonium Transporter Rh Type C Or Type B) into Extracellular Space
   H+ [cytosol] + methylammonium [extracellular space] <=> H+ [extracellular space] + methylamine [cytosol]
   Genes: G_100754688 or G_100761310

1783. Transport of 1-Alkyl 2-Acteylglycerol 3-Phosphocholine
   atp c10h12n5o13p3 [cytosol] + h2o [cytosol] + 1-alkyl 2-acteylglycerol 3-phosphocholine [cytosol] => H+ [cytosol] + phosphate [cytosol] + adp c10h12n5o10p2 [cytosol] + 1-alkyl 2-acteylglycerol 3-phosphocholine [extracellular space]
   Genes: G_100682535 or G_100761226 or G_100763292 or G_100751265 or G_100774607

1784. 1-alkyl 2-acteylglycerol 3-phosphocholine transport
   1-alkyl 2-acteylglycerol 3-phosphocholine [extracellular space] <=> 1-alkyl 2-acteylglycerol 3-phosphocholine [cytosol]

1785. Phosphatidylglycerol Transport by ABCa3
   atp c10h12n5o13p3 [cytosol] + h2o [cytosol] + phosphatidylglycerol(1-) [cytosol] => H+ [cytosol] + phosphate [cytosol] + adp c10h12n5o10p2 [cytosol] + phosphatidylglycerol(1-) [extracellular space]
   Genes: G_100770749

1786. phosphatidylglycerol transport
   phosphatidylglycerol(1-) [extracellular space] <=> phosphatidylglycerol(1-) [cytosol]

1787. Heme Transport by ABCg2
   atp c10h12n5o13p3 [cytosol] + h2o [cytosol] + protoheme c34h30fen4o4 [cytosol] => H+ [cytosol] + phosphate [cytosol] + adp c10h12n5o10p2 [cytosol] + protoheme c34h30fen4o4 [extracellular space]
   Genes: G_100761503

1788. heme transport
   protoheme c34h30fen4o4 [extracellular space] <=> protoheme c34h30fen4o4 [cytosol]
   Genes: G_100757832 or G_100754427 or G_100767330 or G_100766724

1789. Phylloquinone transport
   atp c10h12n5o13p3 [cytosol] + h2o [cytosol] + Phytonadione; Vitamin K [extracellular space] => H+ [cytosol] + phosphate [cytosol] + adp c10h12n5o10p2 [cytosol] + Phytonadione; Vitamin K [cytosol]

1790. transport of vit K into lymph
   Phytonadione; Vitamin K [cytosol] => Phytonadione; Vitamin K [extracellular space]

1791. D-proline transport, extracellular
   d-proline [cytosol] <=> d-proline [extracellular space]

1792. D-proline reversible transport via proton symport
   H+ [extracellular space] + d-proline [extracellular space] <=> H+ [cytosol] + d-proline [cytosol]
   Genes: G_100765800 or G_100766093 or G_100759799

1793. phosphatidylserine flippase
   atp c10h12n5o13p3 [cytosol] + h2o [cytosol] + phosphatidylserine [extracellular space] => H+ [cytosol] + phosphate [cytosol] + adp c10h12n5o10p2 [cytosol] + phosphatidylserine [cytosol]
   Genes: G_100756975 or G_100774607

1794. Phosphatidylserine Transport by ABCa1
   atp c10h12n5o13p3 [cytosol] + h2o [cytosol] + phosphatidylserine [cytosol] => H+ [cytosol] + phosphate [cytosol] + adp c10h12n5o10p2 [cytosol] + phosphatidylserine [extracellular space]
   Genes: G_100761226

1795. phosphatidylserine transport
   phosphatidylserine [extracellular space] <=> phosphatidylserine [cytosol]

1796. fatty acid transport via diffusion
   stearidonic acid c18:4, n-3 [extracellular space] <=> stearidonic acid c18:4, n-3 [cytosol]

1797. ATP-binding Cassette (ABC) TCDB:3.A.1.211.1
   atp c10h12n5o13p3 [cytosol] + h2o [cytosol] + stearidonic acid c18:4, n-3 [cytosol] => H+ [cytosol] + phosphate [cytosol] + adp c10h12n5o10p2 [cytosol] + stearidonic acid c18:4, n-3 [extracellular space]
   Genes: G_100761226

1798. Thiamine transport in via proton antiport
   H+ [cytosol] + thiamin [extracellular space] <=> H+ [extracellular space] + thiamin [cytosol]
   Genes: G_100757463 or G_100763232

1799. thiamine exit from the neterocytes
   atp c10h12n5o13p3 [cytosol] + h2o [cytosol] + thiamin [cytosol] => H+ [cytosol] + phosphate [cytosol] + adp c10h12n5o10p2 [cytosol] + thiamin [extracellular space]

1800. fatty acid transport
   tetradecanoate (n-c14:0) [extracellular space] <=> tetradecanoate (n-c14:0) [cytosol]
   Genes: G_100774950 or G_100774029 or G_100754190

1801. ATP-binding Cassette (ABC) TCDB:3.A.1.211.1
   atp c10h12n5o13p3 [cytosol] + h2o [cytosol] + tetradecanoate (n-c14:0) [cytosol] => H+ [cytosol] + phosphate [cytosol] + adp c10h12n5o10p2 [cytosol] + tetradecanoate (n-c14:0) [extracellular space]
   Genes: G_100761226

1802. uptake of uptake of Hexadecanoate by the enterocytes by the enterocytes
   atp c10h12n5o13p3 [cytosol] + CoA [cytosol] + tetradecanoate (n-c14:0) [extracellular space] => amp c10h12n5o7p [cytosol] + diphosphate [cytosol] + tetradecanoyl-coa (n-c14:0coa) [cytosol]

1803. Vitamin D3 release
   calciol; (+)-vitamin d3 [cytosol] <=> calciol; (+)-vitamin d3 [extracellular space]

1804. Vitamin D3 uptake
   calciol; (+)-vitamin d3 [extracellular space] => calciol; (+)-vitamin d3 [cytosol]
   Genes: G_100762838 or G_100765055

1805. Zinc (Zn2+)-Iron (Fe2+) Permease (ZIP), TCDB:2.A.55.2.3
   H+ [extracellular space] + zinc [extracellular space] => H+ [cytosol] + zinc [cytosol]
   Genes: G_100751155 or G_100755397 or G_100775027 or G_100774627 or G_100759674 or G_100767442 or G_100768099 or G_100752157 or G_100758147 or G_100764156 or G_100751461 or G_100774781 or G_100753680 or G_100754926 or G_100766982 or G_100767136